Pathway: Metabolic pathways - Metamycoplasma cloacale
KEGG pathway mclo01100
Organism: Metamycoplasma cloacale (Prokaryotes > Bacteria > Mycoplasmatota > Metamycoplasma)
Genes are placed on KEGG's reference pathway by orthology. The organism may not use every step.
Class: Pathway map

## Glycolysis, core module involving three-carbon compounds (module M00002, complete in this genome)
(1) Glycerone phosphate <=> D-Glyceraldehyde 3-phosphate. D-Glyceraldehyde 3-phosphate <=> Glycerone phosphate (R01015, EC 5.3.1.1). Catalysed by triosephosphate isomerase (TIM): DK849_00635.
(2) D-Glyceraldehyde 3-phosphate <=> 3-Phospho-D-glyceroyl phosphate. D-Glyceraldehyde 3-phosphate + Orthophosphate + NAD+ <=> 3-Phospho-D-glyceroyl phosphate + NADH + H+ (R01061, EC 1.2.1.12). Catalysed by glyceraldehyde 3-phosphate dehydrogenase (phosphorylating): gap (DK849_00740).
(3) 3-Phospho-D-glyceroyl phosphate <=> 3-Phospho-D-glycerate. ATP + 3-Phospho-D-glycerate <=> ADP + 3-Phospho-D-glyceroyl phosphate (R01512, EC 2.7.2.3). Catalysed by phosphoglycerate kinase: pgk (DK849_02620).
(4) 3-Phospho-D-glycerate <=> 2-Phospho-D-glycerate. 2-Phospho-D-glycerate <=> 3-Phospho-D-glycerate (R01518, EC 5.4.2.12). Catalysed by 2,3-bisphosphoglycerate-independent phosphoglycerate mutase: DK849_02465.
(5) 2-Phospho-D-glycerate <=> Phosphoenolpyruvate. 2-Phospho-D-glycerate <=> Phosphoenolpyruvate + H2O (R00658, EC 4.2.1.11). Catalysed by enolase 1/2/3: DK849_02585.
(6) Phosphoenolpyruvate <=> Pyruvate. ATP + Pyruvate <=> ADP + Phosphoenolpyruvate (R00200, EC 2.7.1.40). Catalysed by pyruvate kinase: pyk (DK849_00500).

## Glycolysis (Embden-Meyerhof pathway), glucose => pyruvate (module M00001, partly present)
(1) alpha-D-Glucose <=> alpha-D-Glucose 6-phosphate. Reaction R01786 or R02189 or R09085. No gene is listed for this step.
(2) alpha-D-Glucose 6-phosphate <=> D-Fructose 6-phosphate (R13199, EC 5.3.1.9). Catalysed by glucose-6-phosphate isomerase: DK849_02670.
(3) D-Fructose 6-phosphate <=> D-Fructose 1,6-bisphosphate. ATP + D-Fructose 6-phosphate <=> ADP + D-Fructose 1,6-bisphosphate (R00756, EC 2.7.1.11). Catalysed by 6-phosphofructokinase 1: DK849_00505.
(4) D-Fructose 1,6-bisphosphate <=> Glycerone phosphate + D-Glyceraldehyde 3-phosphate. Reaction R01068. No gene is listed for this step.
(5) Glycerone phosphate <=> D-Glyceraldehyde 3-phosphate. Reaction R01015 (DK849_00635), as in step 1 of module M00002.
(6) D-Glyceraldehyde 3-phosphate <=> 3-Phospho-D-glyceroyl phosphate. Reaction R01061 (gap), as in step 2 of module M00002.
(7) 3-Phospho-D-glyceroyl phosphate <=> 3-Phospho-D-glycerate. Reaction R01512 (pgk), as in step 3 of module M00002.
(8) 3-Phospho-D-glycerate <=> 2-Phospho-D-glycerate. Reaction R01518 (DK849_02465), as in step 4 of module M00002.
(9) 2-Phospho-D-glycerate <=> Phosphoenolpyruvate. Reaction R00658 (DK849_02585), as in step 5 of module M00002.
(10) Phosphoenolpyruvate <=> Pyruvate. Reaction R00200 (pyk), as in step 6 of module M00002.

## Reductive pentose phosphate cycle (Calvin cycle) (module M00165, partly present)
(1) CO2 + D-Ribulose 1,5-bisphosphate <=> 3-Phospho-D-glycerate. Reaction R00024. No gene is listed for this step.
(2) 3-Phospho-D-glycerate <=> 3-Phospho-D-glyceroyl phosphate. Reaction R01512 (pgk), as in step 3 of module M00002.
(3) 3-Phospho-D-glyceroyl phosphate <=> D-Glyceraldehyde 3-phosphate. Reaction R01061 (gap), as in step 2 of module M00002.
(4) D-Glyceraldehyde 3-phosphate <=> Glycerone phosphate. Reaction R01015 (DK849_00635), as in step 1 of module M00002.
(5) D-Glyceraldehyde 3-phosphate + Glycerone phosphate <=> D-Fructose 1,6-bisphosphate. Reaction R01068. No gene is listed for this step.
(6) D-Fructose 1,6-bisphosphate <=> D-Fructose 6-phosphate. Reaction R00762. No gene is listed for this step.
(7) D-Fructose 6-phosphate + D-Glyceraldehyde 3-phosphate <=> D-Erythrose 4-phosphate + D-Xylulose 5-phosphate (R01067, EC 2.2.1.1). Catalysed by transketolase: DK849_02010.
(8) D-Erythrose 4-phosphate + Glycerone phosphate <=> Sedoheptulose 1,7-bisphosphate. Reaction R01829. No gene is listed for this step.
(9) From the product of step 7: D-Erythrose 4-phosphate + D-Fructose 6-phosphate <=> Sedoheptulose 7-phosphate + D-Glyceraldehyde 3-phosphate. Reaction R08575. No gene is listed for this step.
(10) From the product of step 8: Sedoheptulose 1,7-bisphosphate <=> Sedoheptulose 7-phosphate. Reaction R01845. No gene is listed for this step.
(11) Sedoheptulose 7-phosphate + D-Glyceraldehyde 3-phosphate <=> D-Ribose 5-phosphate + D-Xylulose 5-phosphate (R01641, EC 2.2.1.1). Catalysed by transketolase: DK849_02010.
(12) D-Ribose 5-phosphate <=> D-Ribulose 5-phosphate (R01056, EC 5.3.1.6). Catalysed by ribose 5-phosphate isomerase B: DK849_00175.
(13) From the product of step 11: D-Xylulose 5-phosphate <=> D-Ribulose 5-phosphate. D-Ribulose 5-phosphate <=> D-Xylulose 5-phosphate (R01529, EC 5.1.3.1). Catalysed by ribulose-phosphate 3-epimerase: DK849_00715.
(14) D-Ribulose 5-phosphate <=> D-Ribulose 1,5-bisphosphate. Reaction R01523. No gene is listed for this step.

## C1-unit interconversion, prokaryotes (module M00140, partly present)
(1) Tetrahydrofolate <=> 5,10-Methylenetetrahydrofolate. 5,10-Methylenetetrahydrofolate + Glycine + H2O <=> Tetrahydrofolate + L-Serine (R00945, EC 2.1.2.1). Catalysed by glycine hydroxymethyltransferase: glyA (DK849_00410).
(2) 5,10-Methylenetetrahydrofolate <=> 5,10-Methenyltetrahydrofolate. 5,10-Methylenetetrahydrofolate + NADP+ <=> 5,10-Methenyltetrahydrofolate + NADPH (R01220, EC 1.5.1.5). Catalysed by methylenetetrahydrofolate dehydrogenase (NADP+) / methenyltetrahydrofolate cyclohydrolase: DK849_01925.
(3) 5,10-Methenyltetrahydrofolate <=> 10-Formyltetrahydrofolate. 5,10-Methenyltetrahydrofolate + H2O <=> 10-Formyltetrahydrofolate + H+ (R01655, EC 3.5.4.9). Catalysed by methylenetetrahydrofolate dehydrogenase (NADP+) / methenyltetrahydrofolate cyclohydrolase: DK849_01925.
(4) 10-Formyltetrahydrofolate <=> Tetrahydrofolate. Reaction R00943. No gene is listed for this step.

## Methionine degradation (module M00035, partly present)
(1) L-Methionine <=> S-Adenosyl-L-methionine. Orthophosphate + Diphosphate + S-Adenosyl-L-methionine <=> ATP + L-Methionine + H2O (R00177, EC 2.5.1.6). Catalysed by S-adenosylmethionine synthetase: DK849_02720.
(2) S-Adenosyl-L-methionine <=> S-Adenosyl-L-homocysteine. S-Adenosyl-L-methionine + DNA cytosine <=> S-Adenosyl-L-homocysteine + 5-Methylcytosine in DNA (R04858, EC 2.1.1.37). Catalysed by DNA (cytosine-5)-methyltransferase 1: DK849_00595, DK849_01465.
(3) S-Adenosyl-L-homocysteine <=> L-Homocysteine. Reaction R00192. No gene is listed for this step.
(4) L-Serine + L-Homocysteine <=> L-Cystathionine. Reaction R01290. No gene is listed for this step.

## Further reactions
* 5'-Methylthioadenosine <=> 5-Methylthio-D-ribose. 5'-Methylthioadenosine + H2O <=> Adenine + 5-Methylthio-D-ribose (R01401, EC 3.2.2.9). Catalysed by adenosylhomocysteine nucleosidase: DK849_00760.
* alpha-D-Glucose 6-phosphate <=> beta-D-Glucose 6-phosphate (R02739, EC 5.3.1.9). Catalysed by glucose-6-phosphate isomerase: DK849_02670.
* L-Glutamate <=> L-Glutamyl-tRNA(Glu). tRNA(Glu) + L-Glutamate + ATP <=> L-Glutamyl-tRNA(Glu) + Diphosphate + AMP (R05578, EC 6.1.1.24). Catalysed by nondiscriminating glutamyl-tRNA synthetase: DK849_00105.
* Uridine <=> alpha-D-Ribose 1-phosphate. Uridine + Orthophosphate <=> Uracil + alpha-D-Ribose 1-phosphate (R01876, EC 2.4.2.2). Catalysed by pyrimidine-nucleoside phosphorylase: DK849_02185.
* Guanosine <=> alpha-D-Ribose 1-phosphate. Guanosine + Orthophosphate <=> Guanine + alpha-D-Ribose 1-phosphate (R02147, EC 2.4.2.1). Catalysed by purine-nucleoside phosphorylase: deoD (DK849_02190).
* 5-Amino-6-(5'-phospho-D-ribitylamino)uracil <=> 5-Amino-6-(1-D-ribitylamino)uracil. 5-Amino-6-(5'-phospho-D-ribitylamino)uracil + H2O <=> 5-Amino-6-(1-D-ribitylamino)uracil + Orthophosphate (R07280, EC 3.1.3.104). Catalysed by 5-amino-6-(5-phospho-D-ribitylamino)uracil phosphatase: DK849_02870.
* Riboflavin <=> FMN. ATP + Riboflavin <=> ADP + FMN (R00549, EC 2.7.1.26). Catalysed by riboflavin kinase / FMN adenylyltransferase: DK849_01745.
* FMN <=> FAD. ATP + FMN <=> Diphosphate + FAD (R00161, EC 2.7.7.2). Catalysed by riboflavin kinase / FMN adenylyltransferase: DK849_01745.
* Adenylyl-[sulfur-carrier protein] <=> Thiocarboxy-[sulfur-carrier protein]. [Enzyme]-S-sulfanylcysteine + Adenylyl-[sulfur-carrier protein] + Reduced acceptor <=> AMP + Thiocarboxy-[sulfur-carrier protein] + [Enzyme]-cysteine + Acceptor (R07461, EC 2.8.1.4). Catalysed by tRNA uracil 4-sulfurtransferase: DK849_00070.
* N-Succinyl-LL-2,6-diaminoheptanedioate <=> LL-2,6-Diaminoheptanedioate. N-Succinyl-LL-2,6-diaminoheptanedioate + H2O <=> Succinate + LL-2,6-Diaminoheptanedioate (R02734, EC 3.5.1.18). Catalysed by succinyl-diaminopimelate desuccinylase: DK849_00830.
* Nicotinate D-ribonucleotide <=> Deamino-NAD+. ATP + Nicotinate D-ribonucleotide <=> Diphosphate + Deamino-NAD+ (R03005, EC 2.7.7.18). Catalysed by nicotinate-nucleotide adenylyltransferase: DK849_01445.
* Deamino-NAD+ <=> NAD+. ATP + Deamino-NAD+ + Ammonia <=> AMP + Diphosphate + NAD+ (R00189, EC 6.3.1.5). Catalysed by NAD+ synthase: nadE (DK849_01995).
* D-Mannose 6-phosphate <=> D-Mannose 1-phosphate (R01818, EC 5.4.2.8). Catalysed by phosphomannomutase: DK849_01015.
* Anthraniloyl-CoA <=> 2-Methylquinolin-4-ol. Anthraniloyl-CoA + 2 Malonyl-CoA <=> 2-Methylquinolin-4-ol + 3 CO2 + 3 CoA (R12049, EC 2.3.1.-). Catalysed by acyl carrier protein: DK849_02035.
* Acetate <=> Acetyl phosphate. ATP + Acetate <=> ADP + Acetyl phosphate (R00315, EC 2.7.2.1). Catalysed by acetate kinase: DK849_01000.
* Inosine <=> Hypoxanthine. Inosine + Orthophosphate <=> Hypoxanthine + alpha-D-Ribose 1-phosphate (R01863, EC 2.4.2.1). Catalysed by purine-nucleoside phosphorylase: deoD.
* Thiamin monophosphate <=> Thiamine. Thiamin monophosphate + H2O <=> Thiamine + Orthophosphate (R02135, EC 3.1.3.100). Catalysed by ribosome biogenesis GTPase / thiamine phosphate phosphatase: rsgA (DK849_00710).
* 2-trans,6-trans-Farnesal <=> Farnesoic acid. 2-trans,6-trans-Farnesal + NAD+ + H2O <=> Farnesoic acid + NADH + H+ (R08146, EC 1.2.1.3). Catalysed by aldehyde dehydrogenase (NAD+): DK849_02335.
* S-Adenosyl-L-homocysteine <=> S-Ribosyl-L-homocysteine. S-Adenosyl-L-homocysteine + H2O <=> S-Ribosyl-L-homocysteine + Adenine (R00194, EC 3.2.2.9). Catalysed by adenosylhomocysteine nucleosidase: DK849_00760.
* dTMP <=> dTDP. ATP + dTMP <=> ADP + dTDP (R02094, EC 2.7.4.9). Catalysed by dTMP kinase: tmk (DK849_02490).
* Carbamoyl phosphate <=> L-Citrulline. Carbamoyl phosphate + L-Ornithine <=> Orthophosphate + L-Citrulline (R01398, EC 2.1.3.3). Catalysed by ornithine carbamoyltransferase: argF (DK849_02640).
* 3-Aminopropanal <=> beta-Alanine. 3-Aminopropanal + NAD+ + H2O <=> beta-Alanine + NADH + H+ (R00904, EC 1.2.1.3). Catalysed by aldehyde dehydrogenase (NAD+): DK849_02335.
* AMP <=> ADP. ATP + AMP <=> 2 ADP (R00127, EC 2.7.4.3). Catalysed by adenylate kinase: DK849_01330.
* GMP <=> GDP. ATP + GMP <=> ADP + GDP (R00332, EC 2.7.4.8). Catalysed by guanylate kinase: DK849_00695.
* UMP <=> UDP. ATP + UMP <=> ADP + UDP (R00158, EC 2.7.4.22). Catalysed by uridylate kinase: DK849_00370.
* N4-Acetylaminobutanal <=> 4-Acetamidobutanoate. N4-Acetylaminobutanal + NAD+ + H2O <=> 4-Acetamidobutanoate + NADH + H+ (R05050, EC 1.2.1.3). Catalysed by aldehyde dehydrogenase (NAD+): DK849_02335.
* 1-Acyl-sn-glycerol 3-phosphate <=> Phosphatidate. Phosphatidate + CoA <=> 1-Acyl-sn-glycerol 3-phosphate + Acyl-CoA (R02241, EC 2.3.1.51). Catalysed by 1-acyl-sn-glycerol-3-phosphate acyltransferase: DK849_00895.
* 2,5-Dioxopentanoate <=> 2-Oxoglutarate. 2,5-Dioxopentanoate + NADP+ + H2O <=> 2-Oxoglutarate + NADPH + H+ (R00264, EC 1.2.1.3). Catalysed by aldehyde dehydrogenase (NAD+): DK849_02335.
* Phosphatidate <=> CDP-diacylglycerol. CTP + Phosphatidate <=> Diphosphate + CDP-diacylglycerol (R01799, EC 2.7.7.41). Catalysed by phosphatidate cytidylyltransferase: DK849_00385.
* L-Ornithine <=> D-Ornithine (R00672, EC 5.1.1.12). Catalysed by ornithine racemase: DK849_01565.
* D-Ribose 5-phosphate <=> 5-Phospho-alpha-D-ribose 1-diphosphate. ATP + D-Ribose 5-phosphate <=> AMP + 5-Phospho-alpha-D-ribose 1-diphosphate (R01049, EC 2.7.6.1). Catalysed by ribose-phosphate pyrophosphokinase: DK849_02830.
* CoA <=> Acyl-carrier protein. CoA + Apo-[acyl-carrier protein] <=> Adenosine 3',5'-bisphosphate + Acyl-carrier protein (R01625, EC 2.7.8.7). Catalysed by holo-[acyl-carrier protein] synthase: DK849_00890.
* Ammonia <=> Carbamoyl phosphate. ATP + Ammonia + HCO3- <=> ADP + Carbamoyl phosphate + H2O (R00150, EC 2.7.2.2). Catalysed by carbamate kinase: DK849_02635.
* Acetaldehyde <=> Acetate. Acetaldehyde + NAD+ + H2O <=> Acetate + NADH + H+ (R00710, EC 1.2.1.3). Catalysed by aldehyde dehydrogenase (NAD+): DK849_02335.
* Pyruvate <=> (S)-Lactate. (S)-Lactate + NAD+ <=> Pyruvate + NADH + H+ (R00703, EC 1.1.1.27). Catalysed by L-lactate dehydrogenase: DK849_02665.
* Phosphoenolpyruvate <=> Pyruvate. Nucleoside triphosphate + Pyruvate <=> NDP + Phosphoenolpyruvate (R02320, EC 2.7.1.40). Catalysed by pyruvate kinase: pyk.
* (S)-Methylmalonate semialdehyde <=> Methylmalonate. (S)-Methylmalonate semialdehyde + NAD+ + H2O <=> Methylmalonate + NADH + H+ (R03869, EC 1.2.1.3). Catalysed by aldehyde dehydrogenase (NAD+): DK849_02335.
* GDP <=> GTP. GTP + Pyruvate <=> GDP + Phosphoenolpyruvate (R00430, EC 2.7.1.40). Catalysed by pyruvate kinase: pyk.
* Xanthosine <=> Xanthine. Xanthosine + Orthophosphate <=> Xanthine + alpha-D-Ribose 1-phosphate (R02297, EC 2.4.2.1). Catalysed by purine-nucleoside phosphorylase: deoD.
* Deoxyguanosine <=> Guanine. Deoxyguanosine + Orthophosphate <=> Guanine + 2-Deoxy-D-ribose 1-phosphate (R01969, EC 2.4.2.1). Catalysed by purine-nucleoside phosphorylase: deoD.
* Tetrahydrofolate <=> 10-Formyltetrahydrofolate. L-Methionyl-tRNA + 10-Formyltetrahydrofolate <=> Tetrahydrofolate + N-Formylmethionyl-tRNA (R03940, EC 2.1.2.9). Catalysed by methionyl-tRNA formyltransferase: fmt (DK849_00060).
* Adenosine <=> Adenine. Adenosine + Orthophosphate <=> Adenine + alpha-D-Ribose 1-phosphate (R01561, EC 2.4.2.1). Catalysed by purine-nucleoside phosphorylase: deoD.
* AMP <=> Adenine. AMP + Diphosphate <=> Adenine + 5-Phospho-alpha-D-ribose 1-diphosphate (R00190, EC 2.4.2.7). Catalysed by adenine phosphoribosyltransferase: DK849_02355.
* P1,P4-Bis(5'-adenosyl)tetraphosphate <=> ATP. P1,P4-Bis(5'-adenosyl)tetraphosphate + H2O <=> ATP + AMP (R00184, EC 3.6.1.17). Catalysed by bis(5'-nucleosidyl)-tetraphosphatase: DK849_02510.
* dATP <=> dADP. dATP + Pyruvate <=> dADP + Phosphoenolpyruvate (R01138, EC 2.7.1.40). Catalysed by pyruvate kinase: pyk.
* dADP <=> dAMP. ATP + dAMP <=> ADP + dADP (R01547, EC 2.7.4.3). Catalysed by adenylate kinase: DK849_01330.
* Deoxyadenosine <=> Adenine. Deoxyadenosine + Orthophosphate <=> Adenine + 2-Deoxy-D-ribose 1-phosphate (R02557, EC 2.4.2.1). Catalysed by purine-nucleoside phosphorylase: deoD.
* L-Methionine <=> L-Methionine S-oxide. L-Methionine + Thioredoxin disulfide + H2O <=> L-Methionine S-oxide + Thioredoxin (R02025, EC 1.8.4.14). Catalysed by L-methionine (R)-S-oxide reductase: DK849_00380.
* 1-(5'-Phosphoribosyl)-5-amino-4-imidazolecarboxamide <=> 5-Amino-4-imidazolecarboxyamide. 1-(5'-Phosphoribosyl)-5-amino-4-imidazolecarboxamide + Diphosphate <=> 5-Amino-4-imidazolecarboxyamide + 5-Phospho-alpha-D-ribose 1-diphosphate (R04378, EC 2.4.2.7). Catalysed by adenine phosphoribosyltransferase: DK849_02355.
* Hypoxanthine <=> Deoxyinosine. Deoxyinosine + Orthophosphate <=> Hypoxanthine + 2-Deoxy-D-ribose 1-phosphate (R02748, EC 2.4.2.1). Catalysed by purine-nucleoside phosphorylase: deoD.
* alpha-D-Glucose <=> Dextrin. Dextrin + H2O <=> D-Glucose + Dextrin (R01791, EC 3.2.1.10). Catalysed by oligo-1,6-glucosidase: DK849_01875.
* Cytidine <=> Uridine. Cytidine + H2O <=> Uridine + Ammonia (R01878, EC 3.5.4.5). Catalysed by cytidine deaminase: DK849_02210.
* Cytidine <=> Cytosine. Cytidine + Orthophosphate <=> Cytosine + alpha-D-Ribose 1-phosphate (R02296, EC 2.4.2.2). Catalysed by pyrimidine-nucleoside phosphorylase: DK849_02185.
* CDP <=> CMP. ATP + CMP <=> ADP + CDP (R00512, EC 2.7.4.25). Catalysed by CMP/dCMP kinase: DK849_02100.
* dUDP <=> dUMP. ATP + dUMP <=> ADP + dUDP (R02098, EC 2.7.4.9). Catalysed by dTMP kinase: tmk.
* L-Serine <=> 5,10-Methylenetetrahydromethanopterin. L-Serine + 5,6,7,8-Tetrahydromethanopterin <=> 5,10-Methylenetetrahydromethanopterin + Glycine + H2O (R09099, EC 2.1.2.1). Catalysed by glycine hydroxymethyltransferase: glyA.
* alpha-D-Ribose 1-phosphate <=> D-Ribose 5-phosphate (R01057, EC 5.4.2.7). Catalysed by phosphopentomutase: DK849_00510.
* UMP <=> Uracil. UMP + Diphosphate <=> Uracil + 5-Phospho-alpha-D-ribose 1-diphosphate (R00966, EC 2.4.2.9). Catalysed by uracil phosphoribosyltransferase: DK849_00450.
* Thiamin diphosphate <=> Thiamin monophosphate. Thiamin diphosphate + H2O <=> Thiamin monophosphate + Orthophosphate (R00615, EC 3.6.1.-). Catalysed by ribosome biogenesis GTPase / thiamine phosphate phosphatase: rsgA.
* Thiamin diphosphate <=> Thiamin triphosphate. Thiamin diphosphate + ADP <=> Thiamin triphosphate + AMP (R11319, EC 2.7.4.3). Catalysed by adenylate kinase: DK849_01330.
* Sucrose <=> D-Glucose + D-Fructose. Sucrose + H2O <=> D-Fructose + D-Glucose (R00801, EC 3.2.1.10). Catalysed by oligo-1,6-glucosidase: DK849_01875.
* D-Glucuronolactone <=> D-Glucarate. D-Glucuronolactone + NAD+ + 2 H2O <=> D-Glucarate + NADH + H+ (R02957, EC 1.2.1.3). Catalysed by aldehyde dehydrogenase (NAD+): DK849_02335.
* Indole-3-acetaldehyde <=> Indole-3-acetate. Indole-3-acetaldehyde + NAD+ + H2O <=> Indole-3-acetate + NADH + H+ (R02678, EC 1.2.1.3). Catalysed by aldehyde dehydrogenase (NAD+): DK849_02335.
* Nicotinate D-ribonucleotide <=> Nicotinate. Nicotinate D-ribonucleotide + Diphosphate + ADP + Orthophosphate <=> Nicotinate + 5-Phospho-alpha-D-ribose 1-diphosphate + ATP + H2O + H+ (R01724, EC 6.3.4.21). Catalysed by nicotinate phosphoribosyltransferase: DK849_00815.
* Nicotinate D-ribonucleoside <=> Nicotinate. Nicotinate D-ribonucleoside + Orthophosphate <=> Nicotinate + alpha-D-Ribose 1-phosphate + H+ (R02295, EC 2.4.2.1). Catalysed by purine-nucleoside phosphorylase: deoD.
* dGDP <=> dGTP. dGTP + Pyruvate <=> dGDP + Phosphoenolpyruvate (R01858, EC 2.7.1.40). Catalysed by pyruvate kinase: pyk.
* dGDP <=> dGMP. ATP + dGMP <=> ADP + dGDP (R02090, EC 2.7.4.8). Catalysed by guanylate kinase: DK849_00695.
* dCDP <=> dCMP. ATP + dCMP <=> ADP + dCDP (R01665, EC 2.7.4.25). Catalysed by CMP/dCMP kinase: DK849_02100.
* L-Citrulline <=> L-Arginine. L-Arginine + H2O <=> L-Citrulline + Ammonia (R00552, EC 3.5.3.6). Catalysed by arginine deiminase: arcA (DK849_00490).
* Thymine <=> Thymidine. Thymidine + Orthophosphate <=> Thymine + 2-Deoxy-D-ribose 1-phosphate (R01570, EC 2.4.2.2). Catalysed by pyrimidine-nucleoside phosphorylase: DK849_02185.
* Thymidine <=> dTMP. ATP + Thymidine <=> ADP + dTMP (R01567, EC 2.7.1.21). Catalysed by thymidine kinase: DK849_02045.
* Propanoate <=> Propanoyl phosphate. ATP + Propanoate <=> ADP + Propanoyl phosphate (R01353, EC 2.7.2.1). Catalysed by acetate kinase: DK849_01000.
* D-Tagatose 6-phosphate <=> D-Tagatose 1,6-bisphosphate. D-Tagatose 6-phosphate + ATP <=> D-Tagatose 1,6-bisphosphate + ADP (R03236, EC 2.7.1.11). Catalysed by 6-phosphofructokinase 1: DK849_00505.
* D-Tagatose 6-phosphate <=> D-Tagatose 1,6-bisphosphate. CTP + D-Tagatose 6-phosphate <=> CDP + D-Tagatose 1,6-bisphosphate (R03237, EC 2.7.1.11). Catalysed by 6-phosphofructokinase 1: DK849_00505.
* D-Tagatose 6-phosphate <=> D-Tagatose 1,6-bisphosphate. UTP + D-Tagatose 6-phosphate <=> UDP + D-Tagatose 1,6-bisphosphate (R03238, EC 2.7.1.11). Catalysed by 6-phosphofructokinase 1: DK849_00505.
* D-Tagatose 6-phosphate <=> D-Tagatose 1,6-bisphosphate. ITP + D-Tagatose 6-phosphate <=> IDP + D-Tagatose 1,6-bisphosphate (R03239, EC 2.7.1.11). Catalysed by 6-phosphofructokinase 1: DK849_00505.
* 4-Aminobutyraldehyde <=> 4-Aminobutanoate. 4-Aminobutyraldehyde + NADP+ + H2O <=> 4-Aminobutanoate + NADPH + H+ (R01986, EC 1.2.1.3). Catalysed by aldehyde dehydrogenase (NAD+): DK849_02335.
* 4-Aminobutyraldehyde <=> 4-Aminobutanoate. 4-Aminobutyraldehyde + NAD+ + H2O <=> 4-Aminobutanoate + NADH + H+ (R02549, EC 1.2.1.3). Catalysed by aldehyde dehydrogenase (NAD+): DK849_02335.
* 3'-Phosphoadenylyl sulfate <=> Adenylyl sulfate. 3'-Phosphoadenylyl sulfate + H2O <=> Adenylyl sulfate + Orthophosphate (R00508, EC 3.1.3.7). Catalysed by bifunctional oligoribonuclease and PAP phosphatase NrnA: DK849_00960, DK849_00965.
* sn-Glycerol 3-phosphate <=> Glycerone phosphate. sn-Glycerol 3-phosphate + NAD+ <=> Glycerone phosphate + NADH + H+ (R00842, EC 1.1.1.94). Catalysed by glycerol-3-phosphate dehydrogenase (NAD(P)+): DK849_02110.
* sn-Glycerol 3-phosphate <=> Glycerone phosphate. sn-Glycerol 3-phosphate + NADP+ <=> Glycerone phosphate + NADPH + H+ (R00844, EC 1.1.1.94). Catalysed by glycerol-3-phosphate dehydrogenase (NAD(P)+): DK849_02110.
* sn-Glycerol 3-phosphate <=> 1-Acyl-sn-glycerol 3-phosphate. Acyl phosphate + sn-Glycerol 3-phosphate <=> 1-Acyl-sn-glycerol 3-phosphate + Orthophosphate (R12241, EC 2.3.1.275). Catalysed by acyl phosphate:glycerol-3-phosphate acyltransferase: plsY (DK849_00095).
* CDP-diacylglycerol <=> Phosphatidylglycerophosphate. CDP-diacylglycerol + sn-Glycerol 3-phosphate <=> CMP + Phosphatidylglycerophosphate (R01801, EC 2.7.8.5). Catalysed by CDP-diacylglycerol---glycerol-3-phosphate 3-phosphatidyltransferase: pgsA (DK849_01865).
* D-Glucose 6-phosphate <=> D-Fructose 6-phosphate (R00771, EC 5.3.1.9). Catalysed by glucose-6-phosphate isomerase: DK849_02670.
* Cys-Gly <=> Glycine + L-Cysteine. Cys-Gly + H2O <=> L-Cysteine + Glycine (R00899, EC 3.4.11.1). Catalysed by leucyl aminopeptidase: DK849_00765, DK849_00770.
* R-S-Cysteinylglycine <=> S-Substituted L-cysteine. R-S-Cysteinylglycine + H2O <=> S-Substituted L-cysteine + Glycine (R04951, EC 3.4.11.1). Catalysed by leucyl aminopeptidase: DK849_00765, DK849_00770.
* Peptide <=> L-Proline. Peptide + H2O <=> L-Proline + Peptide (R00135, EC 3.4.11.5). Catalysed by proline iminopeptidase: pip (DK849_02440).
* L-Asparagine <=> L-Aspartate. ATP + L-Aspartate + Ammonia <=> AMP + Diphosphate + L-Asparagine (R00483, EC 6.3.1.1). Catalysed by aspartate--ammonia ligase: DK849_02625.
* P1,P4-Bis(5'-uridyl) tetraphosphate <=> UTP. P1,P4-Bis(5'-uridyl) tetraphosphate + H2O <=> UTP + UMP (R00969, EC 3.6.1.17). Catalysed by bis(5'-nucleosidyl)-tetraphosphatase: DK849_02510.
* P1,P4-Bis(5'-guanosyl) tetraphosphate <=> GTP. P1,P4-Bis(5'-guanosyl) tetraphosphate + H2O <=> GTP + GMP (R01232, EC 3.6.1.17). Catalysed by bis(5'-nucleosidyl)-tetraphosphatase: DK849_02510.
* Imidazole-4-acetaldehyde <=> Imidazole-4-acetate. Imidazole-4-acetaldehyde + NAD+ + H2O <=> Imidazole-4-acetate + NADH + H+ (R04065, EC 1.2.1.3). Catalysed by aldehyde dehydrogenase (NAD+): DK849_02335.
* Nicotinamide-beta-riboside <=> Nicotinamide. Nicotinamide-beta-riboside + Orthophosphate <=> Nicotinamide + alpha-D-Ribose 1-phosphate (R02294, EC 2.4.2.1). Catalysed by purine-nucleoside phosphorylase: deoD.
* Nicotinamide D-ribonucleotide <=> NAD+. ATP + Nicotinamide D-ribonucleotide <=> Diphosphate + NAD+ (R00137, EC 2.7.7.18). Catalysed by nicotinate-nucleotide adenylyltransferase: DK849_01445.
* Deoxycytidine <=> Deoxyuridine. Deoxycytidine + H2O <=> Deoxyuridine + Ammonia (R02485, EC 3.5.4.5). Catalysed by cytidine deaminase: DK849_02210.
* Deoxyuridine <=> dUMP. ATP + Deoxyuridine <=> ADP + dUMP (R02099, EC 2.7.1.21). Catalysed by thymidine kinase: DK849_02045.
* Deoxyuridine <=> Uracil. Deoxyuridine + Orthophosphate <=> Uracil + 2-Deoxy-D-ribose 1-phosphate (R02484, EC 2.4.2.2, 2.4.2.1). Catalysed by pyrimidine-nucleoside phosphorylase: DK849_02185; purine-nucleoside phosphorylase: deoD.
* beta-D-Fructose 6-phosphate <=> alpha-D-Glucose 6-phosphate. alpha-D-Glucose 6-phosphate <=> beta-D-Fructose 6-phosphate (R02740, EC 5.3.1.9). Catalysed by glucose-6-phosphate isomerase: DK849_02670.
* 2-Deoxy-D-ribose 1-phosphate <=> 2-Deoxy-D-ribose 5-phosphate (R02749, EC 5.4.2.7). Catalysed by phosphopentomutase: DK849_00510.
* 2-Deoxy-D-ribose 5-phosphate <=> D-Glyceraldehyde 3-phosphate. 2-Deoxy-D-ribose 5-phosphate <=> D-Glyceraldehyde 3-phosphate + Acetaldehyde (R01066, EC 4.1.2.4). Catalysed by deoxyribose-phosphate aldolase: deoC (DK849_02180).
* P1,P4-Bis(5'-xanthosyl) tetraphosphate <=> XTP. P1,P4-Bis(5'-xanthosyl) tetraphosphate + H2O <=> XTP + Xanthosine 5'-phosphate (R02805, EC 3.6.1.17). Catalysed by bis(5'-nucleosidyl)-tetraphosphatase: DK849_02510.
* 3-Mercaptolactate <=> Mercaptopyruvate. 3-Mercaptolactate + NAD+ <=> Mercaptopyruvate + NADH + H+ (R03104, EC 1.1.1.27). Catalysed by L-lactate dehydrogenase: DK849_02665.
* 4-Trimethylammoniobutanal <=> 4-Trimethylammoniobutanoate. 4-Trimethylammoniobutanal + NAD+ + H2O <=> 4-Trimethylammoniobutanoate + NADH + H+ (R03283, EC 1.2.1.3). Catalysed by aldehyde dehydrogenase (NAD+): DK849_02335.
* 2',3'-Cyclic AMP <=> 3'-AMP. 2',3'-Cyclic AMP + H2O <=> 3'-AMP (R03537, EC 3.1.4.16). Catalysed by 2',3'-cyclic-nucleotide 2'-phosphodiesterase: DK849_01415.
* 2',3'-Cyclic UMP <=> 3'-UMP. 2',3'-Cyclic UMP + H2O <=> 3'-UMP (R03538, EC 3.1.4.16). Catalysed by 2',3'-cyclic-nucleotide 2'-phosphodiesterase: DK849_01415.
* Carbamate <=> Carbamoyl phosphate. ATP + Carbamate <=> ADP + Carbamoyl phosphate (R01395, EC 2.7.2.2). Catalysed by carbamate kinase: DK849_02635.
* D-Allose 6-phosphate <=> D-Allulose 6-phosphate (R09030, EC 5.3.1.6). Catalysed by ribose 5-phosphate isomerase B: DK849_00175.
* L-Selenocysteine <=> L-Alanine + Hydrogen selenide. L-Selenocysteine + Reduced acceptor <=> Hydrogen selenide + L-Alanine + Acceptor (R03599, EC 4.4.1.16). Catalysed by cysteine desulfurase / selenocysteine lyase: DK849_01430.
* Glutaminyl-tRNA <=> L-Glutamyl-tRNA(Gln). Glutaminyl-tRNA + L-Glutamate + Orthophosphate + ADP <=> L-Glutamyl-tRNA(Gln) + L-Glutamine + ATP + H2O (R03905, EC 6.3.5.7). Catalysed by aspartyl-tRNA(Asn)/glutamyl-tRNA(Gln) amidotransferase subunit A: DK849_00920; aspartyl-tRNA(Asn)/glutamyl-tRNA(Gln) amidotransferase subunit B: DK849_00925; aspartyl-tRNA(Asn)/glutamyl-tRNA(Gln) amidotransferase subunit C: DK849_00915.
* L-Glutamyl-tRNA(Gln) <=> L-Glutamate. ATP + L-Glutamate + tRNA(Gln) <=> AMP + Diphosphate + L-Glutamyl-tRNA(Gln) (R03651, EC 6.1.1.24). Catalysed by nondiscriminating glutamyl-tRNA synthetase: DK849_00105.
* 2',3'-Cyclic CMP <=> 3'-CMP. 2',3'-Cyclic CMP + H2O <=> 3'-CMP (R03929, EC 3.1.4.16). Catalysed by 2',3'-cyclic-nucleotide 2'-phosphodiesterase: DK849_01415.
* 5-Hydroxyindoleacetaldehyde <=> 5-Hydroxyindoleacetate. 5-Hydroxyindoleacetaldehyde + NAD+ + H2O <=> 5-Hydroxyindoleacetate + H+ + NADH (R04903, EC 1.2.1.3). Catalysed by aldehyde dehydrogenase (NAD+): DK849_02335.
* L-Selenomethionine <=> Selenomethionyl-tRNA(Met). ATP + L-Selenomethionine + tRNA(Met) <=> AMP + Diphosphate + Selenomethionyl-tRNA(Met) (R04773, EC 6.1.1.10). Catalysed by methionyl-tRNA synthetase: DK849_01610.
* 2',3'-Cyclic GMP <=> Guanosine 3'-phosphate. 2',3'-Cyclic GMP + H2O <=> Guanosine 3'-phosphate (R05135, EC 3.1.4.16). Catalysed by 2',3'-cyclic-nucleotide 2'-phosphodiesterase: DK849_01415.
* trans-3-Chloroacrylic acid <=> trans-3-Chloroallyl aldehyde. trans-3-Chloroallyl aldehyde + H2O <=> trans-3-Chloroacrylic acid + 2 H+ (R05237, EC 1.2.1.3). Catalysed by aldehyde dehydrogenase (NAD+): DK849_02335.
* cis-3-Chloroacrylic acid <=> cis-3-Chloroallyl aldehyde. cis-3-Chloroallyl aldehyde + H2O <=> cis-3-Chloroacrylic acid + 2 H+ (R05238, EC 1.2.1.3). Catalysed by aldehyde dehydrogenase (NAD+): DK849_02335.
* Chloroacetic acid <=> Chloroacetaldehyde. Chloroacetaldehyde + NAD+ + H2O <=> Chloroacetic acid + NADH + H+ (R05286, EC 1.2.1.3). Catalysed by aldehyde dehydrogenase (NAD+): DK849_02335.
* Isomaltose <=> D-Glucose. Isomaltose + H2O <=> alpha-D-Glucose + D-Glucose (R01718, EC 3.2.1.10). Catalysed by oligo-1,6-glucosidase: DK849_01875.
* Acyl-[acyl-carrier protein] <=> Acyl phosphate. Acyl-[acyl-carrier protein] + Orthophosphate <=> Acyl phosphate + Acyl-carrier protein (R12240, EC 2.3.1.274). Catalysed by phosphate acyltransferase: DK849_00425.

## Other genes on the map
* DK849_01185: hypothetical protein [K02109]
* DK849_00565: ATP F0F1 synthase subunit alpha [K02111; EC 7.1.2.2, 7.2.2.1]
* DK849_01175: F0F1 ATP synthase subunit alpha [K02111; EC 7.1.2.2, 7.2.2.1]
* DK849_00570: F0F1 ATP synthase subunit beta [K02112; EC 7.1.2.2, 7.2.2.1]
* atpD (DK849_01165): F0F1 ATP synthase subunit beta [K02112; EC 7.1.2.2, 7.2.2.1]
* atpH (DK849_01180): ATP synthase F1 subunit delta [K02113]
* DK849_01160: F0F1 ATP synthase subunit epsilon [K02114]
* atpG (DK849_01170): ATP synthase F1 subunit gamma [K02115]

## Modules complete in this genome
* Glycolysis, core module involving three-carbon compounds (M00002)
* PRPP biosynthesis, ribose-5P => PRPP (M00005)
* F-type ATPase, prokaryotes and chloroplasts (M00157)
